One subsystem of Path2Models BMID000000141511, a genome-scale metabolic model of Lactococcus lactis subsp. cremoris (strain MG1363): 2 reactions and 3 genes.
The model assigns no subsystems; reactions are grouped by the KEGG pathway of their KEGG reaction, so a group may be only a fragment of its pathway. Arrows are two-way because the pipeline did not curate directions.

1. 1-hydroxymethylnaphthalene:NAD+ oxidoreductase, EC 1.1.1.1
   H(+) + NADH(2-) + 1-naphthaldehyde <=> (1-naphthyl)methanol + NAD(+)  (intracellular)
   Genes: llmg_0955 or llmg_1991 or llmg_2432

2. (2-naphthyl)methanol:NAD+ oxidoreductase, EC 1.1.1.1, 1.1.1.90
   H(+) + NADH(2-) + 2-naphthaldehyde <=> (2-naphthyl)methanol + NAD(+)  (intracellular)
   Genes: llmg_0955 or llmg_1991 or llmg_2432

Subsystem: Naphthalene degradation